A KEGG organism pathway
Organism: Solitalea canadensis (Prokaryotes > Bacteria > Bacteroidota > Solitalea)
Projected from a reference pathway through KEGG orthologs, so not all of it need apply to this organism.

## Reaction sequence 1
1. L-Glutamate => L-Glutamyl-tRNA(Glu). tRNA(Glu) + L-Glutamate + ATP <=> L-Glutamyl-tRNA(Glu) + Diphosphate + AMP (R05578, EC 6.1.1.17). Catalysed by glutamyl-tRNA synthetase: Solca_3984.
2. L-Glutamyl-tRNA(Glu) => (S)-4-Amino-5-oxopentanoate. L-Glutamyl-tRNA(Glu) + NADPH + H+ <=> (S)-4-Amino-5-oxopentanoate + tRNA(Glu) + NADP+ (R04109, EC 1.2.1.70). Catalysed by glutamyl-tRNA reductase: Solca_2812.
3. (S)-4-Amino-5-oxopentanoate => 5-Aminolevulinate. 5-Aminolevulinate <=> (S)-4-Amino-5-oxopentanoate (R02272, EC 5.4.3.8). Catalysed by glutamate-1-semialdehyde 2,1-aminomutase: Solca_2809.
4. 5-Aminolevulinate => Porphobilinogen. 2 5-Aminolevulinate <=> Porphobilinogen + 2 H2O (R00036, EC 4.2.1.24). Catalysed by porphobilinogen synthase: Solca_2810.
5. Porphobilinogen => Hydroxymethylbilane. 4 Porphobilinogen + H2O <=> Hydroxymethylbilane + 4 Ammonia (R00084, EC 2.5.1.61). Catalysed by hydroxymethylbilane synthase: Solca_2811.
6. Hydroxymethylbilane => Uroporphyrinogen III. Hydroxymethylbilane <=> Uroporphyrinogen III + H2O (R03165, EC 4.2.1.75). Catalysed by uroporphyrinogen-III synthase: Solca_3324.
7. Uroporphyrinogen III => Coproporphyrinogen III. Uroporphyrinogen III <=> Coproporphyrinogen III + 4 CO2 (R03197, EC 4.1.1.37). Catalysed by uroporphyrinogen decarboxylase: Solca_2805.
8. Coproporphyrinogen III => Protoporphyrinogen IX. Coproporphyrinogen III + Oxygen <=> Protoporphyrinogen IX + 2 CO2 + 2 H2O (R03220, EC 1.3.3.3). Catalysed by coproporphyrinogen III oxidase: Solca_1436. Alternatively: Coproporphyrinogen III + 2 S-Adenosyl-L-methionine <=> Protoporphyrinogen IX + 2 CO2 + 2 L-Methionine + 2 5'-Deoxyadenosine (R06895, EC 1.3.98.3). Catalysed by oxygen-independent coproporphyrinogen III oxidase: Solca_4418.
9. Protoporphyrinogen IX => Protoporphyrin. Protoporphyrinogen IX + 3 Acceptor <=> Protoporphyrin + 3 Reduced acceptor (R12605, EC 1.3.99.-). Catalysed by protoporphyrinogen IX oxidase: Solca_2804.
10. Protoporphyrin => Heme. Protoporphyrin + Fe2+ <=> Heme + 2 H+ (R00310, EC 4.98.1.1). Catalysed by protoporphyrin/coproporphyrin ferrochelatase: Solca_4475.

## Reaction sequence 2 (genes listed for only part of it)
1. GTP => Formamidopyrimidine nucleoside triphosphate. GTP + H2O <=> Formamidopyrimidine nucleoside triphosphate (R00428, EC 3.5.4.16). Catalysed by GTP cyclohydrolase IA: Solca_4284.
2. Formamidopyrimidine nucleoside triphosphate => 2,5-Diaminopyrimidine nucleoside triphosphate. Formamidopyrimidine nucleoside triphosphate + H2O <=> 2,5-Diaminopyrimidine nucleoside triphosphate + Formate (R05046, EC 3.5.4.16). Catalysed by GTP cyclohydrolase IA: Solca_4284.
3. 2,5-Diaminopyrimidine nucleoside triphosphate <=> 2,5-Diamino-6-(5'-triphosphoryl-3',4'-trihydroxy-2'-oxopentyl)-amino-4-oxopyrimidine (R05048, EC 3.5.4.16). Catalysed by GTP cyclohydrolase IA: Solca_4284.
4. 2,5-Diamino-6-(5'-triphosphoryl-3',4'-trihydroxy-2'-oxopentyl)-amino-4-oxopyrimidine => 7,8-Dihydroneopterin 3'-triphosphate. 7,8-Dihydroneopterin 3'-triphosphate + H2O <=> 2,5-Diamino-6-(5'-triphosphoryl-3',4'-trihydroxy-2'-oxopentyl)-amino-4-oxopyrimidine (R04639, EC 3.5.4.16). Catalysed by GTP cyclohydrolase IA: Solca_4284.
5. 7,8-Dihydroneopterin 3'-triphosphate => Dihydroneopterin phosphate. Reaction R04638. No gene is listed for this step.
6. Dihydroneopterin phosphate => 7,8-Dihydroneopterin. Reaction R04621. No gene is listed for this step.
Alternative to steps 5-6: 7,8-Dihydroneopterin 3'-triphosphate => 7,8-Dihydroneopterin. 7,8-Dihydroneopterin 3'-triphosphate + 3 H2O <=> 7,8-Dihydroneopterin + 3 Orthophosphate (R04620, EC 3.1.3.1). Catalysed by alkaline phosphatase D: Solca_2354.
7. 7,8-Dihydroneopterin => 6-(Hydroxymethyl)-7,8-dihydropterin. 7,8-Dihydroneopterin <=> Glycolaldehyde + 6-(Hydroxymethyl)-7,8-dihydropterin (R03504, EC 4.1.2.25). Catalysed by 7,8-dihydroneopterin aldolase/epimerase/oxygenase: Solca_1751.
8. 6-(Hydroxymethyl)-7,8-dihydropterin => 6-Hydroxymethyl-7,8-dihydropterin diphosphate. ATP + 6-(Hydroxymethyl)-7,8-dihydropterin <=> AMP + 6-Hydroxymethyl-7,8-dihydropterin diphosphate (R03503, EC 2.7.6.3). Catalysed by 2-amino-4-hydroxy-6-hydroxymethyldihydropteridine diphosphokinase: Solca_2261.
9. From the product of step 7: 6-(Hydroxymethyl)-7,8-dihydropterin => Dihydropteroate. 6-(Hydroxymethyl)-7,8-dihydropterin + 4-Aminobenzoate <=> Dihydropteroate + H2O (R03066, EC 2.5.1.15). Catalysed by dihydropteroate synthase: Solca_4429.
10. From the product of step 8: 6-Hydroxymethyl-7,8-dihydropterin diphosphate => Dihydropteroate. 6-Hydroxymethyl-7,8-dihydropterin diphosphate + 4-Aminobenzoate <=> Diphosphate + Dihydropteroate (R03067, EC 2.5.1.15). Catalysed by dihydropteroate synthase: Solca_4429.
11. Dihydropteroate => Dihydrofolate. ATP + Dihydropteroate + L-Glutamate <=> ADP + Orthophosphate + Dihydrofolate (R02237, EC 6.3.2.12, 6.3.2.17). Catalysed by dihydrofolate synthase / folylpolyglutamate synthase: Solca_0669.
12. Dihydrofolate <=> Tetrahydrofolate. Tetrahydrofolate + NAD+ <=> Dihydrofolate + NADH + H+ (R00936, EC 1.5.1.3). Catalysed by dihydrofolate reductase: Solca_2293. Alternatively: Tetrahydrofolate + NADP+ <=> Dihydrofolate + NADPH + H+ (R00939, EC 1.5.1.3). Catalysed by dihydrofolate reductase: Solca_2293.

## Reaction sequence 3
1. Chorismate => 3-[(1-Carboxyvinyl)oxy]benzoate. Chorismate <=> 3-[(1-Carboxyvinyl)oxy]benzoate + H2O (R10666, EC 4.2.1.151). Catalysed by chorismate dehydratase: Solca_1861.
2. 3-[(1-Carboxyvinyl)oxy]benzoate => 6-Amino-6-deoxyfutalosine. S-Adenosyl-L-methionine + 3-[(1-Carboxyvinyl)oxy]benzoate + H2O <=> 6-Amino-6-deoxyfutalosine + L-Methionine + HCO3- (R10667, EC 2.5.1.120). Catalysed by aminodeoxyfutalosine synthase: Solca_1863.
3. 6-Amino-6-deoxyfutalosine => Futalosine. 6-Amino-6-deoxyfutalosine + H2O <=> Futalosine + Ammonia (R10695, EC 3.5.4.40). Catalysed by aminodeoxyfutalosine deaminase: Solca_4336.
4. Futalosine => Dehypoxanthine futalosine. Futalosine + H2O <=> Dehypoxanthine futalosine + Hypoxanthine (R08587, EC 3.2.2.26). Catalysed by futalosine hydrolase: Solca_4157.
5. Dehypoxanthine futalosine => Cyclic dehypoxanthine futalosine. Dehypoxanthine futalosine + S-Adenosyl-L-methionine <=> Cyclic dehypoxanthine futalosine + 5'-Deoxyadenosine + L-Methionine (R08588, EC 1.21.98.1). Catalysed by cyclic dehypoxanthinyl futalosine synthase: Solca_2464.
6. Cyclic dehypoxanthine futalosine => 1,4-Dihydroxy-6-naphthoate. Cyclic dehypoxanthine futalosine <=> 1,4-Dihydroxy-6-naphthoate + Glycerone (R08589, EC 4.1.99.29). Catalysed by 5,8-dihydroxy-2-naphthoate synthase: Solca_4158.

## Reaction sequence 4
1. UMP <=> UDP. ATP + UMP <=> ADP + UDP (R00158, EC 2.7.4.22). Catalysed by uridylate kinase: Solca_3454.
2. UDP <=> UTP. ATP + UDP <=> ADP + UTP (R00156, EC 2.7.4.6). Catalysed by nucleoside-diphosphate kinase: Solca_4386.
3. UTP => CTP. ATP + UTP + Ammonia <=> ADP + Orthophosphate + CTP (R00571, EC 6.3.4.2). Catalysed by CTP synthase: Solca_2111. Alternatively: ATP + UTP + L-Glutamine + H2O <=> ADP + Orthophosphate + CTP + L-Glutamate (R00573, EC 6.3.4.2). Catalysed by CTP synthase: Solca_2111.
4. CTP <=> CDP. ATP + CDP <=> ADP + CTP (R00570, EC 2.7.4.6). Catalysed by nucleoside-diphosphate kinase: Solca_4386.

## Reaction sequence 5
1. L-Aspartate => Iminoaspartate. L-Aspartate + Oxygen <=> Iminoaspartate + Hydrogen peroxide (R00481, EC 1.4.3.16). Catalysed by L-aspartate oxidase: Solca_3852.
2. Iminoaspartate => Quinolinate. Quinolinate + 2 H2O + Orthophosphate <=> Iminoaspartate + Glycerone phosphate (R04292, EC 2.5.1.72). Catalysed by quinolinate synthase: Solca_3853.
3. Quinolinate => Nicotinate D-ribonucleotide. Nicotinate D-ribonucleotide + Diphosphate + CO2 <=> Quinolinate + 5-Phospho-alpha-D-ribose 1-diphosphate (R03348, EC 2.4.2.19). Catalysed by nicotinate-nucleotide pyrophosphorylase (carboxylating): Solca_2455.
4. Nicotinate D-ribonucleotide => Deamino-NAD+. ATP + Nicotinate D-ribonucleotide <=> Diphosphate + Deamino-NAD+ (R03005, EC 2.7.7.18). Catalysed by nicotinate-nucleotide adenylyltransferase: Solca_3397.
5. Deamino-NAD+ => NAD+. ATP + Deamino-NAD+ + L-Glutamine + H2O <=> AMP + Diphosphate + NAD+ + L-Glutamate (R00257, EC 6.3.5.1). Catalysed by NAD+ synthase (glutamine-hydrolysing): Solca_3285.

## Reaction sequence 6
1. Pantothenate => D-4'-Phosphopantothenate. ATP + Pantothenate <=> ADP + D-4'-Phosphopantothenate (R03018, EC 2.7.1.33). Catalysed by type III pantothenate kinase: Solca_4293.
2. D-4'-Phosphopantothenate => (R)-4'-Phosphopantothenoyl-L-cysteine. CTP + D-4'-Phosphopantothenate + L-Cysteine <=> CMP + Diphosphate + (R)-4'-Phosphopantothenoyl-L-cysteine (R04231, EC 6.3.2.5). Catalysed by phosphopantothenoylcysteine decarboxylase / phosphopantothenate---cysteine ligase: Solca_0031.
3. (R)-4'-Phosphopantothenoyl-L-cysteine => Pantetheine 4'-phosphate. (R)-4'-Phosphopantothenoyl-L-cysteine <=> Pantetheine 4'-phosphate + CO2 (R03269, EC 4.1.1.36). Catalysed by phosphopantothenoylcysteine decarboxylase / phosphopantothenate---cysteine ligase: Solca_0031.
4. Pantetheine 4'-phosphate => Dephospho-CoA. ATP + Pantetheine 4'-phosphate <=> Diphosphate + Dephospho-CoA (R03035, EC 2.7.7.3). Catalysed by pantetheine-phosphate adenylyltransferase: Solca_0816.
5. Dephospho-CoA => CoA. ATP + Dephospho-CoA <=> ADP + CoA (R00130, EC 2.7.1.24). Catalysed by dephospho-CoA kinase: Solca_2338.

## Reaction sequence 7
1. Pimeloyl-[acyl-carrier protein] => 8-Amino-7-oxononanoate. Pimeloyl-[acyl-carrier protein] + L-Alanine <=> 8-Amino-7-oxononanoate + Acyl-carrier protein + CO2 (R10124, EC 2.3.1.47). Catalysed by 8-amino-7-oxononanoate synthase: Solca_1382, Solca_3989.
2. New starting compound: Pimeloyl-CoA => 8-Amino-7-oxononanoate. Pimeloyl-CoA + L-Alanine <=> 8-Amino-7-oxononanoate + CoA + CO2 (R03210, EC 2.3.1.47). Catalysed by 8-amino-7-oxononanoate synthase: Solca_1382, Solca_3989.
3. 8-Amino-7-oxononanoate => 7,8-Diaminononanoate. S-Adenosyl-L-methionine + 8-Amino-7-oxononanoate <=> S-Adenosyl-4-methylthio-2-oxobutanoate + 7,8-Diaminononanoate (R03231, EC 2.6.1.62). Catalysed by adenosylmethionine---8-amino-7-oxononanoate aminotransferase: Solca_2078.
4. 7,8-Diaminononanoate => Dethiobiotin. ATP + 7,8-Diaminononanoate + CO2 <=> ADP + Orthophosphate + Dethiobiotin (R03182, EC 6.3.3.3). Catalysed by dethiobiotin synthetase: Solca_1380.
5. Dethiobiotin => Biotin. Dethiobiotin + Sulfur donor + 2 S-Adenosyl-L-methionine + 2 e- + 2 H+ <=> Biotin + 2 L-Methionine + 2 5'-Deoxyadenosine (R01078, EC 2.8.1.6). Catalysed by biotin synthase: Solca_1841.

## Reaction sequence 8
1. IMP => N6-(1,2-Dicarboxyethyl)-AMP. GTP + IMP + L-Aspartate <=> GDP + Orthophosphate + N6-(1,2-Dicarboxyethyl)-AMP (R01135, EC 6.3.4.4). Catalysed by adenylosuccinate synthase: Solca_2450.
2. N6-(1,2-Dicarboxyethyl)-AMP => AMP. N6-(1,2-Dicarboxyethyl)-AMP <=> Fumarate + AMP (R01083, EC 4.3.2.2). Catalysed by adenylosuccinate lyase: Solca_1723.
3. AMP => ADP. ATP + AMP <=> 2 ADP (R00127, EC 2.7.4.3). Catalysed by adenylate kinase: Solca_2783.
4. ADP => ATP. ATP + NDP <=> ADP + Nucleoside triphosphate (R00331, EC 2.7.4.6). Catalysed by nucleoside-diphosphate kinase: Solca_4386.

## Reaction sequence 9
1. Tetrahydrofolate => 5,10-Methylenetetrahydrofolate. 5,10-Methylenetetrahydrofolate + Glycine + H2O <=> Tetrahydrofolate + L-Serine (R00945, EC 2.1.2.1). Catalysed by glycine hydroxymethyltransferase: Solca_4333.
2. 5,10-Methylenetetrahydrofolate <=> 5,10-Methenyltetrahydrofolate. 5,10-Methylenetetrahydrofolate + NADP+ <=> 5,10-Methenyltetrahydrofolate + NADPH (R01220, EC 1.5.1.5). Catalysed by methylenetetrahydrofolate dehydrogenase (NADP+) / methenyltetrahydrofolate cyclohydrolase: Solca_1903.
3. 5,10-Methenyltetrahydrofolate <=> 10-Formyltetrahydrofolate. 5,10-Methenyltetrahydrofolate + H2O <=> 10-Formyltetrahydrofolate + H+ (R01655, EC 3.5.4.9). Catalysed by methylenetetrahydrofolate dehydrogenase (NADP+) / methenyltetrahydrofolate cyclohydrolase: Solca_1903.
4. 10-Formyltetrahydrofolate => Tetrahydrofolate. Tetrahydrofolate + Formate + ATP <=> ADP + Orthophosphate + 10-Formyltetrahydrofolate (R00943, EC 6.3.4.3). Catalysed by formate--tetrahydrofolate ligase: Solca_3152.

## Reaction sequence 10
1. Octanoyl-[acp] => [Lipoyl-carrier protein E2]-N6-octanoyl-L-lysine. Octanoyl-[acp] + Lipoyl-carrier protein E2 <=> [Lipoyl-carrier protein E2]-N6-octanoyl-L-lysine + Acyl-carrier protein (R12427, EC 2.3.1.181). Catalysed by lipoyl(octanoyl) transferase: Solca_4113.
2. [Lipoyl-carrier protein E2]-N6-octanoyl-L-lysine => Enzyme N6-(dihydrolipoyl)lysine. [Lipoyl-carrier protein E2]-N6-octanoyl-L-lysine + [Fe-S] cluster scaffold protein carrying a [4Fe-4S]2+ cluster + 2 S-Adenosyl-L-methionine + 2 Reduced [2Fe-2S] ferredoxin + 8 H+ <=> Enzyme N6-(dihydrolipoyl)lysine + [Fe-S] cluster scaffold protein + 2 Hydrogen sulfide + 4 Fe2+ + 2 L-Methionine + 2 5'-Deoxyadenosine + 2 Oxidized [2Fe-2S] ferredoxin (R12423, EC 2.8.1.8). Catalysed by lipoyl synthase: Solca_4375.
3. From the substrate of step 1: Octanoyl-[acp] => [Glycine cleavage system H]-N6-octanoyl-L-lysine. Octanoyl-[acp] + Glycine cleavage system H <=> [Glycine cleavage system H]-N6-octanoyl-L-lysine + Acyl-carrier protein (R12428, EC 2.3.1.181). Catalysed by lipoyl(octanoyl) transferase: Solca_4113.
4. [Glycine cleavage system H]-N6-octanoyl-L-lysine => Dihydrolipoylprotein. [Glycine cleavage system H]-N6-octanoyl-L-lysine + [Fe-S] cluster scaffold protein carrying a [4Fe-4S]2+ cluster + 2 S-Adenosyl-L-methionine + 2 Reduced [2Fe-2S] ferredoxin + 8 H+ <=> Dihydrolipoylprotein + [Fe-S] cluster scaffold protein + 2 Hydrogen sulfide + 4 Fe2+ + 2 L-Methionine + 2 5'-Deoxyadenosine + 2 Oxidized [2Fe-2S] ferredoxin (R12424, EC 2.8.1.8). Catalysed by lipoyl synthase: Solca_4375.

## Reaction sequence 11 (genes listed for only part of it)
1. GTP => 2,5-Diamino-6-(5-phospho-D-ribosylamino)pyrimidin-4(3H)-one. GTP + 4 H2O <=> Formate + 2,5-Diamino-6-(5-phospho-D-ribosylamino)pyrimidin-4(3H)-one + 2 Orthophosphate (R00425, EC 3.5.4.25). Catalysed by 3,4-dihydroxy 2-butanone 4-phosphate synthase / GTP cyclohydrolase II: Solca_0222.
2. 2,5-Diamino-6-(5-phospho-D-ribosylamino)pyrimidin-4(3H)-one => 5-Amino-6-(5'-phosphoribosylamino)uracil. 2,5-Diamino-6-(5-phospho-D-ribosylamino)pyrimidin-4(3H)-one + H2O <=> 5-Amino-6-(5'-phosphoribosylamino)uracil + Ammonia (R03459, EC 3.5.4.26). Catalysed by diaminohydroxyphosphoribosylaminopyrimidine deaminase / 5-amino-6-(5-phosphoribosylamino)uracil reductase: Solca_1855.
3. 5-Amino-6-(5'-phosphoribosylamino)uracil => 5-Amino-6-(5'-phospho-D-ribitylamino)uracil. 5-Amino-6-(5'-phospho-D-ribitylamino)uracil + NADP+ <=> 5-Amino-6-(5'-phosphoribosylamino)uracil + NADPH + H+ (R03458, EC 1.1.1.193). Catalysed by diaminohydroxyphosphoribosylaminopyrimidine deaminase / 5-amino-6-(5-phosphoribosylamino)uracil reductase: Solca_1855.
4. 5-Amino-6-(5'-phospho-D-ribitylamino)uracil => 5-Amino-6-(1-D-ribitylamino)uracil. Reaction R07280. No gene is listed for this step.
5. New starting compound: D-Ribulose 5-phosphate => L-3,4-Dihydroxybutan-2-one 4-phosphate. D-Ribulose 5-phosphate <=> L-3,4-Dihydroxybutan-2-one 4-phosphate + Formate (R07281, EC 4.1.99.12). Catalysed by 3,4-dihydroxy 2-butanone 4-phosphate synthase / GTP cyclohydrolase II: Solca_0222.
6. 5-Amino-6-(1-D-ribitylamino)uracil + L-3,4-Dihydroxybutan-2-one 4-phosphate => 6,7-Dimethyl-8-(D-ribityl)lumazine. 5-Amino-6-(1-D-ribitylamino)uracil + L-3,4-Dihydroxybutan-2-one 4-phosphate <=> 6,7-Dimethyl-8-(D-ribityl)lumazine + 2 H2O + Orthophosphate (R04457, EC 2.5.1.78). Catalysed by 6,7-dimethyl-8-ribityllumazine synthase: Solca_4380.
7. 6,7-Dimethyl-8-(D-ribityl)lumazine => Riboflavin. 2 6,7-Dimethyl-8-(D-ribityl)lumazine <=> Riboflavin + 5-Amino-6-(1-D-ribitylamino)uracil (R00066, EC 2.5.1.9). Catalysed by riboflavin synthase: Solca_0688.
8. Riboflavin => FMN. ATP + Riboflavin <=> ADP + FMN (R00549, EC 2.7.1.26). Catalysed by riboflavin kinase / FMN adenylyltransferase: Solca_2956.
9. FMN => FAD. ATP + FMN <=> Diphosphate + FAD (R00161, EC 2.7.7.2). Catalysed by riboflavin kinase / FMN adenylyltransferase: Solca_2956.

## Reaction sequence 12 (genes listed for only part of it)
1. Sulfur-carrier protein => Adenylyl-[sulfur-carrier protein]. Reaction R07459. No gene is listed for this step.
2. Adenylyl-[sulfur-carrier protein] => Thiocarboxy-[sulfur-carrier protein]. Reaction R07461. No gene is listed for this step.
3. New starting compound: L-Tyrosine => Iminoglycine. L-Tyrosine + S-Adenosyl-L-methionine + Reduced acceptor <=> Iminoglycine + 4-Cresol + 5'-Deoxyadenosine + L-Methionine + Acceptor (R10246, EC 4.1.99.19). Catalysed by 2-iminoacetate synthase: Solca_3870.
4. 1-Deoxy-D-xylulose 5-phosphate + Iminoglycine + Thiocarboxy-[sulfur-carrier protein] => 2-[(2R,5Z)-2-Carboxy-4-methylthiazol-5(2H)-ylidene]ethyl phosphate. 1-Deoxy-D-xylulose 5-phosphate + Iminoglycine + Thiocarboxy-[sulfur-carrier protein] <=> 2-[(2R,5Z)-2-Carboxy-4-methylthiazol-5(2H)-ylidene]ethyl phosphate + Sulfur-carrier protein + 2 H2O (R10247, EC 2.8.1.10). Catalysed by thiazole synthase: Solca_3871.
5. 2-[(2R,5Z)-2-Carboxy-4-methylthiazol-5(2H)-ylidene]ethyl phosphate => 2-(2-Carboxy-4-methylthiazol-5-yl)ethyl phosphate. Reaction R09977. No gene is listed for this step.
6. New starting compound: Aminoimidazole ribotide => 4-Amino-2-methyl-5-(phosphooxymethyl)pyrimidine. Aminoimidazole ribotide + S-Adenosyl-L-methionine <=> 4-Amino-2-methyl-5-(phosphooxymethyl)pyrimidine + 5'-Deoxyadenosine + L-Methionine + Formate + CO (R03472, EC 4.1.99.17). Catalysed by phosphomethylpyrimidine synthase: Solca_3873.
7. 4-Amino-2-methyl-5-(phosphooxymethyl)pyrimidine => 4-Amino-5-hydroxymethyl-2-methylpyrimidine diphosphate. ATP + 4-Amino-2-methyl-5-(phosphooxymethyl)pyrimidine <=> ADP + 4-Amino-5-hydroxymethyl-2-methylpyrimidine diphosphate (R04509, EC 2.7.4.7). Catalysed by hydroxymethylpyrimidine/phosphomethylpyrimidine kinase: Solca_3811.
8. 4-Amino-5-hydroxymethyl-2-methylpyrimidine diphosphate + 2-(2-Carboxy-4-methylthiazol-5-yl)ethyl phosphate => Thiamin monophosphate. 4-Amino-5-hydroxymethyl-2-methylpyrimidine diphosphate + 2-(2-Carboxy-4-methylthiazol-5-yl)ethyl phosphate <=> Thiamin monophosphate + Diphosphate + CO2 (R10712, EC 2.5.1.3). Catalysed by thiamine-phosphate pyrophosphorylase: Solca_3535, Solca_3812, Solca_3868, Solca_3872.
9. Thiamin monophosphate => Thiamin diphosphate. ATP + Thiamin monophosphate <=> ADP + Thiamin diphosphate (R00617, EC 2.7.4.16). Catalysed by thiamine-monophosphate kinase: Solca_3859.

## Reaction sequence 13
1. L-Glutamine => Carbamoyl phosphate. 2 ATP + L-Glutamine + HCO3- + H2O <=> 2 ADP + Orthophosphate + L-Glutamate + Carbamoyl phosphate (R00575, EC 6.3.5.5). Catalysed by carbamoyl-phosphate synthase large subunit: Solca_3528; carbamoyl-phosphate synthase small subunit: Solca_0300.
2. Carbamoyl phosphate => N-Carbamoyl-L-aspartate. Carbamoyl phosphate + L-Aspartate <=> Orthophosphate + N-Carbamoyl-L-aspartate (R01397, EC 2.1.3.2). Catalysed by aspartate carbamoyltransferase catalytic subunit: Solca_0676.
3. N-Carbamoyl-L-aspartate => (S)-Dihydroorotate. (S)-Dihydroorotate + H2O <=> N-Carbamoyl-L-aspartate (R01993, EC 3.5.2.3). Catalysed by dihydroorotase: Solca_0699, Solca_0932.
4. (S)-Dihydroorotate => Orotate. (S)-Dihydroorotate + Quinone <=> Orotate + Hydroquinone (R01868, EC 1.3.5.2). Catalysed by dihydroorotate dehydrogenase: Solca_2357.
5. Orotate + 5-Phospho-alpha-D-ribose 1-diphosphate => Orotidine 5'-phosphate. Orotidine 5'-phosphate + Diphosphate <=> Orotate + 5-Phospho-alpha-D-ribose 1-diphosphate (R01870, EC 2.4.2.10). Catalysed by orotate phosphoribosyltransferase: Solca_0886.
6. Orotidine 5'-phosphate => UMP. Orotidine 5'-phosphate <=> UMP + CO2 (R00965, EC 4.1.1.23). Catalysed by orotidine-5'-phosphate decarboxylase: Solca_2257.

## Reaction sequence 14 (genes listed for only part of it)
1. Malonyl-[acyl-carrier protein] => Malonyl-[acp] methyl ester. Reaction R09543. No gene is listed for this step.
2. Malonyl-[acp] methyl ester => 3-Ketoglutaryl-[acp] methyl ester. Malonyl-[acp] methyl ester + Malonyl-[acyl-carrier protein] <=> 3-Ketoglutaryl-[acp] methyl ester + CO2 + Acyl-carrier protein (R10115, EC 2.3.1.179). Catalysed by 3-oxoacyl-[acyl-carrier-protein] synthase II: Solca_3403, Solca_3620.
3. 3-Ketoglutaryl-[acp] methyl ester => 3-Hydroxyglutaryl-[acp] methyl ester. 3-Ketoglutaryl-[acp] methyl ester + NADPH + H+ <=> 3-Hydroxyglutaryl-[acp] methyl ester + NADP+ (R10116, EC 1.1.1.100). Catalysed by 3-oxoacyl-[acyl-carrier protein] reductase: Solca_0288.
4. 3-Hydroxyglutaryl-[acp] methyl ester => Enoylglutaryl-[acp] methyl ester. Reaction R10117. No gene is listed for this step.
5. Enoylglutaryl-[acp] methyl ester => Glutaryl-[acp] methyl ester. Enoylglutaryl-[acp] methyl ester + NADPH + H+ <=> Glutaryl-[acp] methyl ester + NADP+ (R10118, EC 1.3.1.10). Catalysed by enoyl-[acyl-carrier protein] reductase I: Solca_0026.
6. Glutaryl-[acp] methyl ester => 3-Ketopimeloyl-[acp] methyl ester. Glutaryl-[acp] methyl ester + Malonyl-[acyl-carrier protein] <=> 3-Ketopimeloyl-[acp] methyl ester + CO2 + Acyl-carrier protein (R10119, EC 2.3.1.179). Catalysed by 3-oxoacyl-[acyl-carrier-protein] synthase II: Solca_3403, Solca_3620.
7. 3-Ketopimeloyl-[acp] methyl ester => 3-Hydroxypimeloyl-[acp] methyl ester. 3-Ketopimeloyl-[acp] methyl ester + NADPH + H+ <=> 3-Hydroxypimeloyl-[acp] methyl ester + NADP+ (R10120, EC 1.1.1.100). Catalysed by 3-oxoacyl-[acyl-carrier protein] reductase: Solca_0288.
8. 3-Hydroxypimeloyl-[acp] methyl ester => Enoylpimeloyl-[acp] methyl ester. Reaction R10121. No gene is listed for this step.
9. Enoylpimeloyl-[acp] methyl ester => Pimeloyl-[acyl-carrier protein] methyl ester. Enoylpimeloyl-[acp] methyl ester + NADPH + H+ <=> Pimeloyl-[acyl-carrier protein] methyl ester + NADP+ (R10122, EC 1.3.1.10). Catalysed by enoyl-[acyl-carrier protein] reductase I: Solca_0026.
10. Pimeloyl-[acyl-carrier protein] methyl ester => Pimeloyl-[acyl-carrier protein]. Reaction R09725. No gene is listed for this step.

## Reaction sequence 15 (genes listed for only part of it)
1. L-Tryptophan => L-Formylkynurenine. L-Tryptophan + Oxygen <=> L-Formylkynurenine (R00678, EC 1.13.11.11). Catalysed by tryptophan 2,3-dioxygenase: Solca_4075.
2. L-Formylkynurenine => L-Kynurenine. Reaction R01959. No gene is listed for this step.
3. L-Kynurenine => 3-Hydroxy-L-kynurenine. Reaction R01960. No gene is listed for this step.
4. 3-Hydroxy-L-kynurenine => 3-Hydroxyanthranilate. 3-Hydroxy-L-kynurenine + H2O <=> 3-Hydroxyanthranilate + L-Alanine (R02668, EC 3.7.1.3). Catalysed by kynureninase: Solca_1427.
5. 3-Hydroxyanthranilate => 2-Amino-3-carboxymuconate semialdehyde. Reaction R02665. No gene is listed for this step.
6. 2-Amino-3-carboxymuconate semialdehyde => Quinolinate. Quinolinate + H2O <=> 2-Amino-3-carboxymuconate semialdehyde (R04293). Non-enzymatic.
7. Quinolinate => Nicotinate D-ribonucleotide. Reaction R03348 (Solca_2455), as in step 3 of reaction sequence 5.
8. Nicotinate D-ribonucleotide => Deamino-NAD+. Reaction R03005 (Solca_3397), as in step 4 of reaction sequence 5.
9. Deamino-NAD+ => NAD+. Reaction R00257 (Solca_3285), as in step 5 of reaction sequence 5.

## Reaction sequence 16 (genes listed for only part of it)
1. L-Valine <=> 3-Methyl-2-oxobutanoic acid. L-Valine + 2-Oxoglutarate <=> 3-Methyl-2-oxobutanoic acid + L-Glutamate (R01214, EC 2.6.1.42). Catalysed by branched-chain amino acid aminotransferase: Solca_1884, Solca_4074.
2. 3-Methyl-2-oxobutanoic acid => 2-Dehydropantoate. 5,10-Methylenetetrahydrofolate + 3-Methyl-2-oxobutanoic acid + H2O <=> Tetrahydrofolate + 2-Dehydropantoate (R01226, EC 2.1.2.11). Catalysed by 3-methyl-2-oxobutanoate hydroxymethyltransferase: Solca_0301.
3. 2-Dehydropantoate => (R)-Pantoate. Reaction R02472. No gene is listed for this step.
4. New starting compound: L-Aspartate => beta-Alanine. L-Aspartate <=> beta-Alanine + CO2 (R00489, EC 4.1.1.11). Catalysed by aspartate 1-decarboxylase: Solca_3494; tyrosine decarboxylase / aspartate 1-decarboxylase: Solca_0125.
5. (R)-Pantoate + beta-Alanine => Pantothenate. ATP + (R)-Pantoate + beta-Alanine <=> AMP + Diphosphate + Pantothenate (R02473, EC 6.3.2.1). Catalysed by pantoate--beta-alanine ligase: Solca_3500.

## Reaction sequence 17 (genes listed for only part of it)
1. GTP => (8S)-3',8-Cyclo-7,8-dihydroguanosine 5'-triphosphate. GTP + S-Adenosyl-L-methionine + Reduced acceptor <=> (8S)-3',8-Cyclo-7,8-dihydroguanosine 5'-triphosphate + 5'-Deoxyadenosine + L-Methionine + Acceptor (R09394, EC 4.1.99.22). Catalysed by GTP 3',8-cyclase: Solca_2006.
2. (8S)-3',8-Cyclo-7,8-dihydroguanosine 5'-triphosphate => Precursor Z. (8S)-3',8-Cyclo-7,8-dihydroguanosine 5'-triphosphate + H2O <=> Precursor Z + Diphosphate (R11372, EC 4.6.1.17). Catalysed by cyclic pyranopterin monophosphate synthase: Solca_1984.
3. Precursor Z => Molybdopterin. Precursor Z + 2 Thiocarboxy-[sulfur-carrier protein] <=> Molybdopterin + 2 Sulfur-carrier protein (R09395, EC 2.8.1.12). Catalysed by molybdopterin synthase catalytic subunit: Solca_1994.
4. Molybdopterin => Adenylated molybdopterin. Reaction R09726. No gene is listed for this step.
5. Adenylated molybdopterin => Molybdoenzyme molybdenum cofactor. Adenylated molybdopterin + Molybdate <=> Molybdoenzyme molybdenum cofactor + AMP + H2O (R09735, EC 2.10.1.1). Catalysed by molybdopterin molybdotransferase: Solca_1993.

## Further reactions
Uroporphyrinogen III => Precorrin 2. 2 S-Adenosyl-L-methionine + Uroporphyrinogen III <=> 2 S-Adenosyl-L-homocysteine + Precorrin 2 (R03194, EC 2.1.1.107). Catalysed by uroporphyrin-III C-methyltransferase: Solca_1992, Solca_2280.
1,4-Dihydroxy-2-naphthoyl-CoA => 1,4-Dihydroxy-2-naphthoate. 1,4-Dihydroxy-2-naphthoyl-CoA + H2O <=> 1,4-Dihydroxy-2-naphthoate + CoA (R07262, EC 3.1.2.28). Catalysed by 1,4-dihydroxy-2-naphthoyl-CoA hydrolase: Solca_4184.
Demethylmenaquinol => Menaquinol. Demethylmenaquinol + S-Adenosyl-L-methionine <=> Menaquinol + S-Adenosyl-L-homocysteine (R09736, EC 2.1.1.163). Catalysed by demethylmenaquinone methyltransferase / 2-methoxy-6-polyprenyl-1,4-benzoquinol methylase: Solca_0553.
4-Hydroxybenzoate + all-trans-Polyprenyl diphosphate => 4-Hydroxy-3-polyprenylbenzoate. all-trans-Polyprenyl diphosphate + 4-Hydroxybenzoate <=> 4-Hydroxy-3-polyprenylbenzoate + Diphosphate (R05000, EC 2.5.1.39). Catalysed by 4-hydroxybenzoate polyprenyltransferase: Solca_0551.
4-Hydroxy-3-polyprenylbenzoate => 2-Polyprenylphenol. 2-Polyprenylphenol + CO2 <=> 4-Hydroxy-3-polyprenylbenzoate (R04985, EC 4.1.1.98). Catalysed by 4-hydroxy-3-polyprenylbenzoate decarboxylase: Solca_2012; flavin prenyltransferase: Solca_1714.
2-Methoxy-6-all-trans-polyprenyl-1,4-benzoquinol => 5-Methoxy-2-methyl-3-(all-trans-polyprenyl)benzene-1,4-diol. S-Adenosyl-L-methionine + 2-Methoxy-6-all-trans-polyprenyl-1,4-benzoquinol <=> S-Adenosyl-L-homocysteine + 5-Methoxy-2-methyl-3-(all-trans-polyprenyl)benzene-1,4-diol (R09737, EC 2.1.1.201). Catalysed by demethylmenaquinone methyltransferase / 2-methoxy-6-polyprenyl-1,4-benzoquinol methylase: Solca_0553.
Cob(II)yrinate a,c diamide => Adenosyl cobyrinate a,c diamide. 2 ATP + 2 Cob(II)yrinate a,c diamide + [Reduced NADPH---hemoprotein reductase] <=> 2 Triphosphate + 2 Adenosyl cobyrinate a,c diamide + [Oxidized NADPH---hemoprotein reductase] (R12184, EC 2.5.1.17). Catalysed by cob(I)alamin adenosyltransferase: Solca_2097.
Coproporphyrin III => Fe-coproporphyrin III. Fe-coproporphyrin III + 2 H+ <=> Coproporphyrin III + Fe2+ (R11329, EC 4.99.1.9). Catalysed by protoporphyrin/coproporphyrin ferrochelatase: Solca_4475.
D-Fructose 6-phosphate => D-Mannose 6-phosphate. D-Mannose 6-phosphate <=> D-Fructose 6-phosphate (R00772, EC 5.3.1.8). Catalysed by mannose-6-phosphate isomerase: Solca_2786.
UDP-glucose => UDP-glucuronate. UDP-glucose + H2O + 2 NAD+ <=> UDP-glucuronate + 2 NADH + 2 H+ (R00286, EC 1.1.1.22). Catalysed by UDPglucose 6-dehydrogenase: Solca_3165, Solca_4478.
L-Gulonate => L-Gulono-1,4-lactone. L-Gulono-1,4-lactone + H2O <=> L-Gulonate (R02933, EC 3.1.1.17). Catalysed by gluconolactonase: Solca_0241.
2-Oxo-3-hydroxy-4-phosphobutanoate <=> O-Phospho-4-hydroxy-L-threonine. O-Phospho-4-hydroxy-L-threonine + 2-Oxoglutarate <=> 2-Oxo-3-hydroxy-4-phosphobutanoate + L-Glutamate (R05085, EC 2.6.1.52). Catalysed by phosphoserine aminotransferase: Solca_1811.
3-Amino-2-oxopropyl phosphate => Pyridoxine phosphate. 3-Amino-2-oxopropyl phosphate + 1-Deoxy-D-xylulose 5-phosphate <=> Pyridoxine phosphate + Orthophosphate + 2 H2O (R05838, EC 2.6.99.2). Catalysed by pyridoxine 5-phosphate synthase: Solca_4443.
Pyridoxine phosphate => Pyridoxal phosphate. Pyridoxine phosphate + Oxygen <=> Hydrogen peroxide + Pyridoxal phosphate (R00278, EC 1.4.3.5). Catalysed by pyridoxamine 5'-phosphate oxidase: Solca_1739.
L-Tyrosine => Tyramine. L-Tyrosine <=> Tyramine + CO2 (R00736, EC 4.1.1.25). Catalysed by tyrosine decarboxylase / aspartate 1-decarboxylase: Solca_0125.
Phosphoenolpyruvate => (2R)-O-Phospho-3-sulfolactate. (2R)-O-Phospho-3-sulfolactate <=> Sulfite + Phosphoenolpyruvate (R07476, EC 4.4.1.19). Catalysed by phosphosulfolactate synthase: Solca_4247.
(2R)-O-Phospho-3-sulfolactate => (2R)-3-Sulfolactate. (2R)-O-Phospho-3-sulfolactate + H2O <=> (2R)-3-Sulfolactate + Orthophosphate (R05789, EC 3.1.3.71). Catalysed by 2-phosphosulfolactate phosphatase: Solca_3220.
3-Aminopropanal => beta-Alanine. 3-Aminopropanal + NAD+ + H2O <=> beta-Alanine + NADH + H+ (R00904, EC 1.2.1.3). Catalysed by aldehyde dehydrogenase (NAD+): Solca_0540.
8-Amino-7-(carboxyamino)nonanoate => Dethiobiotin. 8-Amino-7-(carboxyamino)nonanoate + ATP <=> Dethiobiotin + ADP + Orthophosphate (R12934, EC 6.3.3.3). Catalysed by dethiobiotin synthetase: Solca_1380.
Chorismate => 4-Amino-4-deoxychorismate. Chorismate + L-Glutamine <=> 4-Amino-4-deoxychorismate + L-Glutamate (R01716, EC 2.6.1.85). Catalysed by para-aminobenzoate synthetase component I: Solca_2451.
Phylloquinone => Phylloquinol. Phylloquinone + NADH + H+ <=> Phylloquinol + NAD+ (R03816, EC 1.6.5.2). Catalysed by NAD(P)H dehydrogenase (quinone): Solca_3580, Solca_3906.
Heme => Heme O. Heme + H2O + trans,trans-Farnesyl diphosphate <=> Heme O + Diphosphate (R07411, EC 2.5.1.141). Catalysed by heme o synthase: Solca_3360.
Heme O => Heme A. Heme O + H2O + 2 Acceptor <=> Heme A + 2 Reduced acceptor (R07412, EC 1.17.99.9). Catalysed by heme a synthase: Solca_3361.
GTP => 7,8-Dihydroneopterin 3'-triphosphate. GTP + H2O <=> 7,8-Dihydroneopterin 3'-triphosphate + Formate (R00424, EC 3.5.4.16). Catalysed by GTP cyclohydrolase IA: Solca_4284.
7,8-Dihydroneopterin 3'-triphosphate => 6-Pyruvoyltetrahydropterin. 7,8-Dihydroneopterin 3'-triphosphate <=> 6-Pyruvoyltetrahydropterin + Triphosphate (R04286, EC 4.2.3.12). Catalysed by 6-pyruvoyltetrahydropterin/6-carboxytetrahydropterin synthase: Solca_1428, Solca_4285.
4-Methyl-5-(2-phosphooxyethyl)thiazole + 4-Amino-5-hydroxymethyl-2-methylpyrimidine diphosphate => Thiamin monophosphate. 4-Amino-5-hydroxymethyl-2-methylpyrimidine diphosphate + 4-Methyl-5-(2-phosphooxyethyl)thiazole <=> Diphosphate + Thiamin monophosphate (R03223, EC 2.5.1.3). Catalysed by thiamine-phosphate pyrophosphorylase: Solca_3535, Solca_3812, Solca_3868, Solca_3872.
Menaquinone => Menaquinol. Menaquinone + H+ + NADH <=> Menaquinol + NAD+ (R02964, EC 1.6.5.2). Catalysed by NAD(P)H dehydrogenase (quinone): Solca_3580, Solca_3906.
NAD+ => NADP+. ATP + NAD+ <=> ADP + NADP+ (R00104, EC 2.7.1.23). Catalysed by NAD+ kinase: Solca_0559.
Dihydrofolate <=> Folate. Dihydrofolate + NAD+ <=> Folate + NADH + H+ (R02235, EC 1.5.1.3). Catalysed by dihydrofolate reductase: Solca_2293.
Folate => Tetrahydrofolate. Tetrahydrofolate + 2 NAD+ <=> Folate + 2 NADH + 2 H+ (R00937, EC 1.5.1.3). Catalysed by dihydrofolate reductase: Solca_2293.
Tetrahydrofolate <=> THF-L-glutamate. ATP + Tetrahydrofolate + L-Glutamate <=> ADP + Orthophosphate + THF-L-glutamate (R00942, EC 6.3.2.17). Catalysed by dihydrofolate synthase / folylpolyglutamate synthase: Solca_0669.
Folate => Tetrahydrofolate. Tetrahydrofolate + 2 NADP+ <=> Folate + 2 NADPH + 2 H+ (R00940, EC 1.5.1.3). Catalysed by dihydrofolate reductase: Solca_2293.
Dihydrofolate <=> Folate. Dihydrofolate + NADP+ <=> Folate + NADPH + H+ (R02236, EC 1.5.1.3). Catalysed by dihydrofolate reductase: Solca_2293.
UDP-glucuronate <=> UDP-D-galacturonate (R01385, EC 5.1.3.6). Catalysed by UDP-glucuronate 4-epimerase: Solca_3570.
4-Amino-5-hydroxymethyl-2-methylpyrimidine => 4-Amino-2-methyl-5-(phosphooxymethyl)pyrimidine. ATP + 4-Amino-5-hydroxymethyl-2-methylpyrimidine <=> ADP + 4-Amino-2-methyl-5-(phosphooxymethyl)pyrimidine (R03471, EC 2.7.1.49). Catalysed by hydroxymethylpyrimidine/phosphomethylpyrimidine kinase: Solca_3811.
5-(2-Hydroxyethyl)-4-methylthiazole => 4-Methyl-5-(2-phosphooxyethyl)thiazole. ATP + 5-(2-Hydroxyethyl)-4-methylthiazole <=> ADP + 4-Methyl-5-(2-phosphooxyethyl)thiazole (R04448, EC 2.7.1.50). Catalysed by hydroxyethylthiazole kinase: Solca_3813.
Enzyme N6-(dihydrolipoyl)lysine <=> Enzyme N6-(lipoyl)lysine. Enzyme N6-(dihydrolipoyl)lysine + NAD+ <=> Enzyme N6-(lipoyl)lysine + NADH + H+ (R07618, EC 1.8.1.4). Catalysed by dihydrolipoyl dehydrogenase: Solca_1309, Solca_2674, Solca_3096.
L-Methionine => S-Adenosyl-L-methionine. Orthophosphate + Diphosphate + S-Adenosyl-L-methionine <=> ATP + L-Methionine + H2O (R00177, EC 2.5.1.6). Catalysed by S-adenosylmethionine synthetase: Solca_3752.
Nicotinate => Nicotinate D-ribonucleotide. Nicotinate D-ribonucleotide + Diphosphate + ADP + Orthophosphate <=> Nicotinate + 5-Phospho-alpha-D-ribose 1-diphosphate + ATP + H2O + H+ (R01724, EC 6.3.4.21). Catalysed by nicotinate phosphoribosyltransferase: Solca_2936.
Cob(I)alamin => Cobamide coenzyme. ATP + Cob(I)alamin <=> Triphosphate + Cobamide coenzyme (R01492, EC 2.5.1.17). Catalysed by cob(I)alamin adenosyltransferase: Solca_2097.
3-(4-Hydroxyphenyl)pyruvate => Homogentisate. 3-(4-Hydroxyphenyl)pyruvate + Oxygen <=> Homogentisate + CO2 (R02521, EC 1.13.11.27). Catalysed by 4-hydroxyphenylpyruvate dioxygenase: Solca_0363.
L-Cysteine => [Enzyme]-S-sulfanylcysteine. [Enzyme]-cysteine + L-Cysteine <=> [Enzyme]-S-sulfanylcysteine + L-Alanine (R07460, EC 2.8.1.7). Catalysed by cysteine desulfurase: Solca_0780, Solca_2328.
7,8-Dihydrobiopterin => Tetrahydrobiopterin. Tetrahydrobiopterin + NADP+ <=> 7,8-Dihydrobiopterin + NADPH + H+ (R11765, EC 1.5.1.3). Catalysed by dihydrofolate reductase: Solca_2293.
THF-polyglutamate <=> THF-polyglutamate. ATP + THF-polyglutamate(n) + L-Glutamate <=> ADP + Orthophosphate + THF-polyglutamate(n+1) (R04241, EC 6.3.2.17). Catalysed by dihydrofolate synthase / folylpolyglutamate synthase: Solca_0669.

This pathway is Biosynthesis of cofactors - Solitalea canadensis.
KEGG pathway scn01240
Class: Pathway map

## Modules complete in this genome
Tetrahydrofolate biosynthesis, GTP => THF (M00126)
Adenine ribonucleotide biosynthesis, IMP => ADP,ATP (M00049)
Pyrimidine ribonucleotide biosynthesis, UMP => UDP/UTP,CDP/CTP (M00052)
C1-unit interconversion, prokaryotes (M00140)
NAD biosynthesis, aspartate => quinolinate => NAD (M00115)
Coenzyme A biosynthesis, pantothenate => CoA (M00120)
Heme biosynthesis, plants and bacteria, glutamate => heme (M00121)
Biotin biosynthesis, pimeloyl-ACP/CoA => biotin (M00123)
Lipoic acid biosynthesis, plants and bacteria, octanoyl-ACP => dihydrolipoyl-E2/H (M00881)
Menaquinone biosynthesis, futalosine pathway (M00930)
